One subsystem of bin_002 (David-Lee86/min-com-choc), a genome-scale metabolic model of an organism or community that the file does not name: 4 reactions and 1 gene.

1. L-Glutamine amidohydrolase
   L-glutamine + H2O → L-glutamate + ammonia + H+  (cytosol)

2. RXN-9386
   a tRNAGln + L-glutamate + ATP → an L-glutamyl-[tRNAGln] + AMP + diphosphate  (cytosol)
   Genes: bin_002_contig12_63556_65046_+

3. RXN-20082
   ATP + an L-glutamyl-[tRNAGln] → a 5-phosphooxy-L-glutamyl-[tRNAGln] + ADP  (cytosol)

4. RXN-20083
   a 5-phosphooxy-L-glutamyl-[tRNAGln] + ammonia → an L-glutaminyl-[tRNAGln] + phosphate  (cytosol)

Subsystem: glutaminyl-tRNAgln biosynthesis via transamidation